Valine, leucine and isoleucine degradation in an organism or community that the file does not name
Subsystem of gapfilled (petemeng/metagenomics-best-practices), a genome-scale metabolic model of an organism or community that the file does not name. It holds 5 reactions and 2 genes.
The model file names no subsystems; reactions are grouped by the subsystem or pathway that their identifiers have in BiGG, VMH, KEGG or MetaCyc, so a group may be only a fragment of its pathway.

reaction | equation | compartment | EC | gene rule | PMID
2 Methylprop 2 enoyl CoA  2 Methylbut 2 enoyl CoA | Trans-2-Methylbut-2-enoyl-CoA + H2O => (S)-3-Hydroxy-2-methylbutyryl-CoA | cytosol | 4.2.1.17 | - | -
3 hydroxyacyl CoA dehydrogenase  2 Methylacetoacetyl CoA | (S)-3-Hydroxy-2-methylbutyryl-CoA + NAD+ <=> 2-Methyl-3-acetoacetyl-CoA + H+ + NADH | cytosol | 1.1.1.178, 1.1.1.35 | SGB_002__k141_18579_15 | -
2-Methylacetyl-CoA thiolase | 2-Methyl-3-acetoacetyl-CoA + CoA => Acetyl-CoA + Propanoyl-CoA | cytosol | 2.3.1.16, 2.3.1.9 | SGB_002__k141_18579_16 | -
2-oxoisovalerate dehydrogenase (acylating; 4-methyl-2-oxopentaoate) | 4-Methyl-2-oxopentanoate + CoA + NAD+ <=> CO2 + Isovaleryl-CoA + NADH | cytosol | 1.2.1.25 | - | -
2-oxoisovalerate dehydrogenase (acylating; 3-methyl-2-oxopentanoate) | (S)-3-Methyl-2-oxopentanoate + CoA + NAD+ => 2-Methylbutanoyl-CoA + CO2 + NADH | cytosol | 1.2.1.25 | - | -

Genes: SGB_002__k141_18579_15, SGB_002__k141_18579_16